Valine, leucine and isoleucine degradation in Enterococcus faecalis
Subsystem of Enterococcus_faecalis (ChildrenGutMicrobialGEMs), a genome-scale metabolic model of Enterococcus faecalis. It holds 12 reactions.

- 2-Oxoglutarate + L-Leucine <-> L-Glutamate + 4MOP in the cytosol. L-Leucine:2-oxoglutarate aminotransferase (EC 2.6.1.42), no gene assigned.
- 2-Oxoglutarate + L-Isoleucine <-> L-Glutamate + 3MOP in the cytosol. L-Isoleucine:2-oxoglutarate aminotransferase (EC 2.6.1.42), no gene assigned.
- 2-Oxoglutarate + L-Valine <-> L-Glutamate + 3-Methyl-2-oxobutanoate in the cytosol. L-Valine:2-oxoglutarate aminotransferase (EC 2.6.1.42), no gene assigned.
- H+ + 3-Methyl-2-oxobutanoate + TPP -> CO2 + 2-Methyl-1-hydroxypropyl-TPP in the cytosol. rxn07430 (EC 1.2.4.4), no gene assigned.
- 2-Methyl-1-hydroxypropyl-TPP + Lipoamide <-> TPP + S-(2-Methylpropionyl)-dihydrolipoamide in the cytosol. rxn07431 (EC 1.2.4.4), no gene assigned.
- Lipoamide + 2-Methyl-1-hydroxybutyl-TPP <-> TPP + S-(2-Methylbutanoyl)-dihydrolipoamide-E in the cytosol. rxn07435 (EC 1.2.4.4), no gene assigned.
- H+ + TPP + 3MOP -> CO2 + 2-Methyl-1-hydroxybutyl-TPP in the cytosol. rxn07434 (EC 1.2.4.4), no gene assigned.
- H+ + 4MOP + TPP -> CO2 + 3-Methyl-1-hydroxybutyl-TPP in the cytosol. rxn07432 (EC 1.2.4.4), no gene assigned.
- Lipoamide + 3-Methyl-1-hydroxybutyl-TPP <-> TPP + S-(3-Methylbutanoyl)-dihydrolipoamide-E in the cytosol. rxn07433 (EC 1.2.4.4), no gene assigned.
- Isovaleryl-CoA + Dihydrolipoamide <-> CoA + S-(3-Methylbutanoyl)-dihydrolipoamide-E in the cytosol. 3-methylbutanoyl-CoA:enzyme N6-(dihydrolipoyl)lysine (EC 2.3.1.168), no gene assigned.
- Dihydrolipoamide + 2-Methylbutyryl-CoA <-> CoA + S-(2-Methylbutanoyl)-dihydrolipoamide-E in the cytosol. (S)-2-methylbutanoyl-CoA:enzyme N6-(dihydrolipoyl)lysine (EC 2.3.1.168), no gene assigned.
- Isobutyryl-CoA + Dihydrolipoamide <-> CoA + S-(2-Methylpropionyl)-dihydrolipoamide in the cytosol. 2-methylpropanoyl-CoA:enzyme N6-(dihydrolipoyl)lysine (EC 2.3.1.168), no gene assigned.